One subsystem of AGORA 1.03 Clostridium scindens ATCC 35704, a genome-scale metabolic model of Clostridium scindens ATCC 35704: 62 reactions and 37 genes.

1. Adenylate Kinase, EC 2.7.4.3
   AMP + ATP <-> 2 ADP  (cytosol)
   Genes: 411468.9.peg.2359

2. Adentylate Kinase (GTP), EC 2.7.4.10, 2.7.4.4
   AMP + GTP <-> ADP + GDP  (cytosol)
   Genes: 411468.9.peg.2359

3. ADPribose Diphosphatase, EC 3.6.1.13
   ADPribose + H2O -> AMP + 2 H+ + alpha-D-Ribose 5-phosphate  (cytosol)
   Genes: 411468.9.peg.1862

4. Adenylosuccinate Synthase, EC 6.3.4.4
   L-aspartate(1-) + GTP + IMP -> N6-(1,2-Dicarboxyethyl)-AMP + GDP + 2 H+ + phosphate  (cytosol)
   Genes: 411468.9.peg.407

5. 3, 5-Bisphosphate Nucleotidase, EC 3.1.3.7, 3.1.3.97
   H2O + adenosine 3,5-bismonophosphate(4-) -> AMP + phosphate  (cytosol)

6. ATPcytidine 5-Phosphotransferase, EC 2.7.1.213, 2.7.1.48
   ATP + Cytidine -> ADP + CMP + H+  (cytosol)
   Genes: 411468.9.peg.1422

7. cytidine kinase (GTP), EC 2.7.1.213, 2.7.1.48
   Cytidine + GTP -> CMP + GDP + H+  (cytosol)
   Genes: 411468.9.peg.1422

8. Cytidylate Kinase (CMP), EC 2.7.4.14, 2.7.4.25
   ATP + CMP <-> ADP + CDP  (cytosol)
   Genes: 411468.9.peg.1193 or 411468.9.peg.1463 or 411468.9.peg.1821 or 411468.9.peg.1884 or 411468.9.peg.530 or 411468.9.peg.795

9. adenylate kinase (CTP)
   AMP + CTP <-> ADP + CDP  (cytosol)
   Genes: 411468.9.peg.2359

10. Nucleoside-Diphosphate Kinase (ATP:CDP), EC 2.7.4.6
   ATP + CDP <-> ADP + CTP  (cytosol)

11. ribonucleoside-triphosphate reductase (CTP), EC 1.17.4.2
   CTP + Reduced thioredoxin -> dCTP + H2O + Oxidized thioredoxin  (cytosol)
   Genes: 411468.9.peg.1682 or 411468.9.peg.1968

12. adenylate kinase (dCTP)
   AMP + dCTP <-> ADP + dCDP  (cytosol)
   Genes: 411468.9.peg.2359

13. Cytidylate Kinase (dCMP), EC 2.7.4.13, 2.7.4.14, 2.7.4.25
   ATP + dCMP <-> ADP + dCDP  (cytosol)
   Genes: 411468.9.peg.1193 or 411468.9.peg.1463 or 411468.9.peg.1821 or 411468.9.peg.1884 or 411468.9.peg.530 or 411468.9.peg.795

14. Nucleoside-Diphosphate Kinase (ATP:dCDP), EC 2.7.4.6
   ATP + dCDP <-> ADP + dCTP  (cytosol)

15. Ribonucleoside-Diphosphate Reductase (CDP), EC 1.17.4.1
   CDP + Reduced thioredoxin -> dCDP + H2O + Oxidized thioredoxin  (cytosol)
   Genes: 411468.9.peg.2792 and 411468.9.peg.2793

16. Deoxyguanylate Kinase (dGMP:ATP), EC 2.7.4.12, 2.7.4.13, 2.7.4.8
   ATP + dGMP <-> ADP + dGDP  (cytosol)
   Genes: 411468.9.peg.1354 or 411468.9.peg.2706

17. adenylate kinase (dGTP)
   AMP + dGTP <-> ADP + dGDP  (cytosol)
   Genes: 411468.9.peg.2359

18. Nucleoside-Diphosphate Kinase (ATP:dGDP), EC 2.7.4.6
   ATP + dGDP <-> ADP + dGTP  (cytosol)

19. Nucleoside triphosphate tripolyhydrolase, EC 3.1.5.1
   dGTP + H2O -> Deoxyguanosine + triphosphate(5-)  (cytosol)
   Genes: 411468.9.peg.1427 or 411468.9.peg.1648

20. adenylate kinase (Inorganic triphosphate), EC 2.7.4.3
   AMP + triphosphate(5-) <-> ADP + Diphosphate  (cytosol)
   Genes: 411468.9.peg.2359

21. Deoxyuridine Phosphorylase, EC 2.4.2.1, 2.4.2.2, 2.4.2.3
   Deoxyuridine + phosphate <-> 2-Deoxy-D-ribose 1-phosphate + uracil  (cytosol)
   Genes: 411468.9.peg.1391

22. IMP Dehydrogenase, EC 1.1.1.205
   H2O + IMP + NAD+ -> H+ + NADH + Xanthosine 5-phosphate  (cytosol)
   Genes: 411468.9.peg.1174 or 411468.9.peg.215 or 411468.9.peg.33

23. GMP Synthase, EC 6.3.5.2
   ATP + L-glutamine + H2O + Xanthosine 5-phosphate -> AMP + L-glutamate(1-) + GMP + 2 H+ + Diphosphate  (cytosol)
   Genes: 411468.9.peg.1548 or 411468.9.peg.2878 or 411468.9.peg.3204

24. Guanylate Kinase (GMP:ATP), EC 2.7.4.8
   ATP + GMP <-> ADP + GDP  (cytosol)
   Genes: 411468.9.peg.1354 or 411468.9.peg.2706

25. guanylate kinase (GMPdATP), EC 2.7.4.8
   dATP + GMP <-> dADP + GDP  (cytosol)
   Genes: 411468.9.peg.1354 or 411468.9.peg.2706

26. adenylate kinase (dATP)
   AMP + dATP <-> ADP + dADP  (cytosol)
   Genes: 411468.9.peg.2359

27. Nucleoside-Diphosphate Kinase (ATP:dADP), EC 2.7.4.6
   ATP + dADP <-> ADP + dATP  (cytosol)

28. ATP:AMP Phosphotransferase Ec:2.7.4.11
   ATP + dAMP(2-) <-> ADP + dADP  (cytosol)
   Genes: 411468.9.peg.2359

29. 5-Nucleotidase (GMP), EC 3.1.3.5
   GMP + H2O -> Guanosine + phosphate  (cytosol)

30. Guanosine ribohydrolase, EC 3.2.2.1, 3.2.2.8
   Guanosine + H2O -> Guanine + D-ribose  (cytosol)
   Genes: 411468.9.peg.3145

31. 5-Nucleotidase (XMP), EC 3.1.3.5
   H2O + Xanthosine 5-phosphate -> phosphate + xanthosine  (cytosol)

32. Purine-Nucleoside Phosphorylase (Xanthosine), EC 2.4.2.-, 2.4.2.1
   phosphate + xanthosine <-> alpha-D-Ribose 1-phosphate + Xanthine  (cytosol)
   Genes: 411468.9.peg.1391

33. Purine-Nucleoside Phosphorylase (Adenosine), EC 2.4.2.1
   Adenosine + phosphate <-> Adenine + alpha-D-Ribose 1-phosphate  (cytosol)
   Genes: 411468.9.peg.1391

34. adenine deaminase, EC 3.5.4.2
   Adenine + H2O + H+ -> Hypoxanthine + Ammonium  (cytosol)
   Genes: 411468.9.peg.2775 or 411468.9.peg.2938

35. hypoxanthine dehydrogenase, EC 1.17.1.4
   H2O + Hypoxanthine + NAD+ -> H+ + NADH + Xanthine  (cytosol)
   Genes: 411468.9.peg.2777 or (411468.9.peg.2794 and 411468.9.peg.2795 and 411468.9.peg.2796)

36. Xanthosine hydrolase, EC 3.2.2.1
   H2O + xanthosine -> D-ribose + Xanthine  (cytosol)
   Genes: 411468.9.peg.3145

37. Inosine hydrolase, EC 3.2.2.1, 3.2.2.2, 3.2.2.8
   H2O + Inosine -> Hypoxanthine + D-ribose  (cytosol)
   Genes: 411468.9.peg.3145

38. Nucleoside-Diphosphate Kinase (ATP:GDP), EC 2.7.4.6
   ATP + GDP <-> ADP + GTP  (cytosol)

39. Nucleoside-Diphosphate Kinase (ATP:UDP), EC 2.7.4.6
   ATP + UDP <-> ADP + UTP  (cytosol)

40. CTP Synthase (NH3), EC 6.3.4.2
   ATP + Ammonium + UTP -> ADP + CTP + 2 H+ + phosphate  (cytosol)
   Genes: 411468.9.peg.3341

41. UTPcytidine 5-phosphotransferase
   Cytidine + UTP -> CMP + H+ + UDP  (cytosol)
   Genes: 411468.9.peg.1422

42. ribonucleoside-triphosphate reductase (UTP), EC 1.17.4.2
   Reduced thioredoxin + UTP -> dUTP + H2O + Oxidized thioredoxin  (cytosol)
   Genes: 411468.9.peg.1682 or 411468.9.peg.1968

43. adenylate kinase (dUTP)
   AMP + dUTP <-> ADP + dUDP  (cytosol)
   Genes: 411468.9.peg.2359

44. Nucleoside-Diphosphate Kinase (ATP:dUDP), EC 2.7.4.6
   ATP + dUDP <-> ADP + dUTP  (cytosol)

45. ATP:dUMP Phosphotransferase
   ATP + dUMP <-> ADP + dUDP  (cytosol)
   Genes: 411468.9.peg.2278

46. Uridine triphosphate:AMP phosphotransferase
   AMP + UTP <-> ADP + UDP  (cytosol)
   Genes: 411468.9.peg.2359

47. 5-Nucleotidase (dAMP), EC 3.1.3.5, 3.1.3.89
   dAMP(2-) + H2O -> 2-deoxyadenosine + phosphate  (cytosol)

48. Deoxyadenosine Deaminase, EC 3.5.4.4
   2-deoxyadenosine + H2O + H+ -> Deoxyinosine + Ammonium  (cytosol)
   Genes: 411468.9.peg.2

49. 5-Nucleotidase (AMP), EC 3.1.3.5
   AMP + H2O -> Adenosine + phosphate  (cytosol)

50. 5-Nucleotidase (dGMP), EC 3.1.3.5, 3.1.3.89
   dGMP + H2O -> Deoxyguanosine + phosphate  (cytosol)

51. Ribonucleoside-Diphosphate Reductase (ADP), EC 1.17.4.1
   ADP + Reduced thioredoxin -> dADP + H2O + Oxidized thioredoxin  (cytosol)
   Genes: 411468.9.peg.2792 and 411468.9.peg.2793

52. Ribonucleoside-Diphosphate Reductase (GDP), EC 1.17.4.1
   GDP + Reduced thioredoxin -> dGDP + H2O + Oxidized thioredoxin  (cytosol)
   Genes: 411468.9.peg.2792 and 411468.9.peg.2793

53. Ribonucleoside-Diphosphate Reductase (UDP), EC 1.17.4.1
   Reduced thioredoxin + UDP -> dUDP + H2O + Oxidized thioredoxin  (cytosol)
   Genes: 411468.9.peg.2792 and 411468.9.peg.2793

54. ribonucleoside-triphosphate reductase (ATP), EC 1.17.4.2
   ATP + Reduced thioredoxin -> dATP + H2O + Oxidized thioredoxin  (cytosol)
   Genes: 411468.9.peg.1682 or 411468.9.peg.1968

55. ribonucleoside-triphosphate reductase (GTP), EC 1.17.4.2
   GTP + Reduced thioredoxin -> dGTP + H2O + Oxidized thioredoxin  (cytosol)
   Genes: 411468.9.peg.1682 or 411468.9.peg.1968

56. Thymidylate Synthase, EC 2.1.1.45
   dUMP + 5,10-Methylenetetrahydrofolate -> 7,8-Dihydrofolate + dTMP  (cytosol)
   Genes: 411468.9.peg.327

57. DTMP Kinase, EC 2.7.4.12, 2.7.4.13, 2.7.4.9
   ATP + dTMP -> ADP + dTDP  (cytosol)
   Genes: 411468.9.peg.2719

58. adenylate kinase (dTTP)
   AMP + dTTP <-> ADP + dTDP  (cytosol)
   Genes: 411468.9.peg.2359

59. Nucleoside-Diphosphate Kinase (ATP:dTDP), EC 2.7.4.6
   ATP + dTDP <-> ADP + dTTP  (cytosol)

60. UMP Kinase, EC 2.7.4.14, 2.7.4.22, 2.7.4.4
   ATP + UMP <-> ADP + UDP  (cytosol)
   Genes: 411468.9.peg.2278

61. ITPcytidine 5-phosphotransferase
   Cytidine + ITP(3-) -> CMP + H+ + IDP(3-)  (cytosol)
   Genes: 411468.9.peg.1193 or 411468.9.peg.1463 or 411468.9.peg.1821 or 411468.9.peg.1884 or 411468.9.peg.530 or 411468.9.peg.795

62. Nucleoside-Diphosphate Kinase (ATP:IDP), EC 2.7.4.6
   ATP + IDP(3-) <-> ADP + ITP(3-)  (cytosol)

Genes: 411468.9.peg.2775, 411468.9.peg.2938, 411468.9.peg.2359, 411468.9.peg.1862, 411468.9.peg.407, 411468.9.peg.3341, 411468.9.peg.1422, 411468.9.peg.1193, 411468.9.peg.1463, 411468.9.peg.1821, 411468.9.peg.1884, 411468.9.peg.530, 411468.9.peg.795, 411468.9.peg.2, 411468.9.peg.1354, 411468.9.peg.2706, 411468.9.peg.2719, 411468.9.peg.1391, 411468.9.peg.1548, 411468.9.peg.2878, 411468.9.peg.3204, 411468.9.peg.3145, 411468.9.peg.2777, 411468.9.peg.2794, 411468.9.peg.2795, 411468.9.peg.2796, 411468.9.peg.1174, 411468.9.peg.215, 411468.9.peg.33, 411468.9.peg.1427, 411468.9.peg.1648, 411468.9.peg.2792, 411468.9.peg.2793, 411468.9.peg.1682, 411468.9.peg.1968, 411468.9.peg.327, 411468.9.peg.2278

Subsystem: Nucleotide interconversion